Peptidoglycan biosynthesis in Helicobacter pylori 51
Subsystem of 290847.5 (emmamglass/PATHGENN), a genome-scale metabolic model of Helicobacter pylori 51. It holds 6 reactions and 7 genes.
The model file names no subsystems; reactions are grouped by the subsystem or pathway that their identifiers have in BiGG, VMH, KEGG or MetaCyc, so a group may be only a fragment of its pathway.
Gene identifiers with a prefix, such as hpd:KHP_0586, appear to be sequence matches in KEGG and can belong to other species.

1. Udp-N-Acetylmuramoyl-L-Alanyl-D-Glutamyl-L-Lysine:Alanyl-D-Alanine Ligase (Adp-Forming) (rxn03140_c), EC 6.3.2.10
   UDP-N-acetylmuramoyl-L-alanyl-D-glutamyl-L-lysine + ATP + Ala-Ala ⇌ UDP-N-acetylmuramoyl-L-alanyl-D-glutamyl-L-lysyl-D-alanyl-D-alanine + ADP + Phosphate + H+  (cytosol)
   Genes: hpd:KHP_0586 or hmo:HM1_1592 or thu:AC731_011185

2. Undecaprenyl-diphosphate phosphohydrolase (rxn03901_c), EC 3.6.1.27
   Bactoprenyl diphosphate + H2O → Phosphate + 2 H+ + Undecaprenylphosphate  (cytosol)
   Genes: hpd:KHP_0479 or hcm:HCD_02085

3. Udpmurac(Oyl-L-Ala-D-Gamma-Glu-L-Lys-D-Ala-D-Ala):Undecaprenyl-Phosphate Phospho-N-Acetylmuramoyl-Pentapeptide-Transferase (rxn03903_c), EC 2.7.8.13
   UDPMurAc(oyl-L-Ala-D-gamma-Glu-L-Lys-D-Ala-D-Ala) + Undecaprenylphosphate ⇌ MurAc(oyl-L-Ala-D-gamma-Glu-L-Lys-D-Ala-D-Ala)-diphospho- undecaprenol + UMP  (cytosol)
   Genes: hpv:HPV225_0492

4. Udp-N-Acetylmuramoyl-L-Alanyl-Gamma-D-Glutamyl-Meso-2,6-Diaminopimeloyl-D-Alanyl-D-Alanine:Undecaprenyl-Phosphate Phospho-N-Acetylmuramoyl-Pentapeptide-Transferase (rxn03904_c), EC 2.7.8.13
   Undecaprenylphosphate + UDP-N-acetylmuramoyl-L-alanyl-D-glutamyl-6-carboxy-L-lysyl-D-alanyl- D-alanine ⇌ UMP + Undecaprenyl-diphospho-N-acetylmuramoyl-L-alanyl-D-glutamyl-meso-2-6-diaminopimeloyl-D-alanyl-D-alanine  (cytosol)
   Genes: hpv:HPV225_0492

5. Udp-N-Acetyl-D-Glucosamine:Undecaprenyl-Diphospho-N-Acetylmuramoyl-L-Alanyl-Gamma-D-Glutamyl-Meso-2,6-Diaminopimeloyl-D-Alanyl-D-Alanine 4-Beta-N-Acetylglucosaminlytransferase (rxn03408_c), EC 2.4.1.227
   Undecaprenyl-diphospho-N-acetylmuramoyl-L-alanyl-D-glutamyl-meso-2-6-diaminopimeloyl-D-alanyl-D-alanine + UDP-N-acetylglucosamine ⇌ Undecaprenyl-diphospho-N-acetylmuramoyl--N-acetylglucosamine-L-ala-D-glu-meso-2-6-diaminopimeloyl-D-ala-D-ala + UDP  (cytosol)
   Genes: hpd:KHP_1051

6. Udp-N-Acetyl-D-Glucosamine:N-Acetyl-Alpha-D-Muramyl(Oyl-L-Ala-Gamma-D-Glu-L-Lys-D-Ala-D-Ala)-Diphosphoundecaprenol 4-Beta-N-Acetylglucosaminlytransferase (rxn03933_c), EC 2.4.1.227
   MurAc(oyl-L-Ala-D-gamma-Glu-L-Lys-D-Ala-D-Ala)-diphospho- undecaprenol + UDP-N-acetylglucosamine ⇌ Undecaprenyl-diphospho-N-acetylmuramoyl-(N-acetylglucosamine)-L-alanyl-gamma-D-glutamyl-L-lysyl-D-alanyl-D-alanine + UDP  (cytosol)
   Genes: hpd:KHP_1051